887712.6 (emmamglass/PATHGENN): Monoterpenoid biosynthesis
Organism: Chlamydia trachomatis L2c
3 reactions and 1 gene.
The model file names no subsystems; reactions are grouped by the subsystem or pathway that their identifiers have in BiGG, VMH, KEGG or MetaCyc, so a group may be only a fragment of its pathway.

1. (-)-Limonene,NADPH:oxygen oxidoreductase (6-hydroxylating), EC 1.14.13.48
   Limonene + NADPH + O2 + H+ → (-)-trans-Carveol + H2O + NADP  (cytosol)
   Genes: ag:AAC25032

2. Carveol Dehydrogenase, EC 1.1.1.243
   NADP + (-)-trans-Carveol ⇌ Carvol + NADPH + H+  (cytosol)
   Genes: ag:AAC25032

3. (-)-Limonene,NADPH:oxygen oxidoreductase (7-hydroxylating), EC 1.14.13.49
   NADPH + O2 + H+ + Limonene → Perillyl alcohol + H2O + NADP  (cytosol)
   Genes: ag:AAC25032